One subsystem of NT5048 (franciscozorrilla/melanie_screen_GEMs), a genome-scale metabolic model of an organism or community that the file does not name: 13 reactions and 13 genes.
The model file names no subsystems; reactions are grouped by the subsystem or pathway that their identifiers have in BiGG, VMH, KEGG or MetaCyc, so a group may be only a fragment of its pathway.

- H2O + N-Formyl-L-glutamate -> Formate + L-Glutamate + 2 H+ in the cytosol. N-Formyl-L-glutamate amidohydrolase (EC 3.5.1.68), no gene assigned.
- L-Glutamate + 3-(Imidazol-4-yl)-2-oxopropyl phosphate -> 2-Oxoglutarate + L-Histidinol phosphate in the cytosol. Histidinol-phosphate transaminase (EC 2.6.1.9), encoded by NZ_CP070062_1_3031 or NZ_CP070062_1_885.
- H2O + L-Histidinol phosphate -> L-Histidinol + Phosphate in the cytosol. Histidinol-phosphatase (EC 3.1.3.15), encoded by NZ_CP070062_1_99.
- H2O + L-Histidinol + 2 NAD+ -> 3 H+ + L-Histidine + 2 NADH in the cytosol. Histidinol dehydrogenase (EC 1.1.1.23), encoded by NZ_CP070062_1_290.
- L-Histidine -> Ammonium + Urocanate in the cytosol. Histidase r (EC 4.3.1.3), no gene assigned.
- H2O + Urocanate -> 4-Imidazolone-5-propanoate in the cytosol. Urocanase (EC 4.2.1.49), no gene assigned.
- H2O + 4-Imidazolone-5-propanoate -> H+ + N-Formimidoyl-L-glutamate in the cytosol. Imidazolonepropionase (EC 3.5.2.7), encoded by NZ_CP070062_1_1771.
- 1-(5-Phosphoribosyl)-5-[(5-phosphoribosylamino)methylideneamino]imidazole-4-carboxamide <-> 5-[(5-phospho-1-deoxyribulos-1-ylamino)methylideneamino]-1-(5-phosphoribosyl)imidazole-4-carboxamide in the cytosol. 1-(5-phosphoribosyl)-5-[(5-phosphoribosylamino)methylideneamino)imidazole-4-carboxamide isomerase (EC 5.3.1.16), encoded by NZ_CP070062_1_943.
- L-Glutamine + 5-[(5-phospho-1-deoxyribulos-1-ylamino)methylideneamino]-1-(5-phosphoribosyl)imidazole-4-carboxamide -> 5-Amino-1-(5-Phospho-D-ribosyl)imidazole-4-carboxamide + D-erythro-1-(Imidazol-4-yl)glycerol 3-phosphate + L-Glutamate + H+ in the cytosol. Imidazole-glycerol-3-phosphate synthase (EC 4.1.3.-), encoded by NZ_CP070062_1_2586 or NZ_CP070062_1_2587 or (NZ_CP070062_1_2586 and NZ_CP070062_1_2587).
- D-erythro-1-(Imidazol-4-yl)glycerol 3-phosphate -> H2O + 3-(Imidazol-4-yl)-2-oxopropyl phosphate in the cytosol. Imidazoleglycerol-phosphate dehydratase (EC 4.2.1.19), encoded by NZ_CP070062_1_291.
- ATP + Alpha-D-Ribose 5-phosphate <-> AMP + H+ + 5-Phospho-alpha-D-ribose 1-diphosphate in the cytosol. Phosphoribosylpyrophosphate synthetase (EC 2.7.6.1), encoded by NZ_CP070062_1_1738 or NZ_CP070062_1_733.
- ATP + 5-Phospho-alpha-D-ribose 1-diphosphate -> Diphosphate + 1-(5-Phosphoribosyl)-ATP in the cytosol. ATP phosphoribosyltransferase (EC 2.4.2.17), encoded by NZ_CP070062_1_289.
- H2O + 1-(5-Phosphoribosyl)-ATP -> H+ + Diphosphate + 1-(5-Phosphoribosyl)-AMP in the cytosol. Phosphoribosyl-ATP pyrophosphatase (EC 3.6.1.31), encoded by NZ_CP070062_1_292.

Genes: NZ_CP070062_1_289, NZ_CP070062_1_290, NZ_CP070062_1_99, NZ_CP070062_1_3031, NZ_CP070062_1_885, NZ_CP070062_1_2586, NZ_CP070062_1_2587, NZ_CP070062_1_291, NZ_CP070062_1_1771, NZ_CP070062_1_292, NZ_CP070062_1_943, NZ_CP070062_1_1738, NZ_CP070062_1_733

Subsystem: Histidine metabolism